TCA cycle VIII (Chlamydia) in an organism or community that the file does not name
Subsystem of SGB_006 (petemeng/metagenomics-best-practices), a genome-scale metabolic model of an organism or community that the file does not name. It holds 20 reactions and 18 genes.

1. (S)-malate:NAD+ oxidoreductase, EC 1.1.1.37
   NAD + L-Malate ⇌ H+ + NADH + Oxaloacetate  (cytosol)
   Genes: SGB_006__k141_56381_1

2. L-Aspartate:2-oxoglutarate aminotransferase, EC 2.6.1.1
   2-Oxoglutarate + L-Aspartate ⇌ Oxaloacetate + L-Glutamate  (cytosol)
   Genes: SGB_006__k141_36432_2 or SGB_006__k141_54292_2

3. L-Phenylalanine:2-oxoglutarate aminotransferase, EC 2.6.1.1
   2-Oxoglutarate + L-Phenylalanine ⇌ L-Glutamate + Phenylpyruvate  (cytosol)
   Genes: SGB_006__k141_36432_2 or SGB_006__k141_54292_2

4. L-Tyrosine:2-oxoglutarate aminotransferase, EC 2.6.1.1
   2-Oxoglutarate + L-Tyrosine ⇌ L-Glutamate + p-hydroxyphenylpyruvate  (cytosol)
   Genes: SGB_006__k141_36432_2 or SGB_006__k141_54292_2

5. L-Cysteine:2-oxoglutarate aminotransferase, EC 2.6.1.1
   2-Oxoglutarate + L-Cysteine ⇌ L-Glutamate + Mercaptopyruvate  (cytosol)
   Genes: SGB_006__k141_36432_2 or SGB_006__k141_54292_2

6. L-Cysteate:2-oxoglutarate aminotransferase, EC 2.6.1.1
   2-Oxoglutarate + L-Cysteate ⇌ L-Glutamate + 3-Sulfopyruvate  (cytosol)
   Genes: SGB_006__k141_36432_2 or SGB_006__k141_54292_2

7. 3-Sulfino-L-alanine:2-oxoglutarate aminotransferase, EC 2.6.1.1
   2-Oxoglutarate + 3-Sulfinoalanine ⇌ L-Glutamate + 3-Sulfinopyruvate  (cytosol)
   Genes: SGB_006__k141_36432_2 or SGB_006__k141_54292_2

8. L-erythro-4-Hydroxyglutamate:2-oxoglutarate aminotransferase, EC 2.6.1.1
   2-Oxoglutarate + (2S,4R)-2-amino-4-hydroxypentanedioate ⇌ L-Glutamate + (2R)-2-hydroxy-4-oxopentanedioate  (cytosol)
   Genes: SGB_006__k141_36432_2 or SGB_006__k141_54292_2

9. (S)-malate hydro-lyase (fumarate-forming), EC 4.2.1.2
   L-Malate ⇌ H2O + Fumarate  (cytosol)
   Genes: SGB_006__k141_39659_13 or SGB_006__k141_5049_6 or SGB_006__k141_6402_3

10. fumarate reductase, EC 1.3.5.1
   Fumarate + Menaquinol 8 → Succinate + Menaquinone 8  (cytosol)
   Genes: SGB_006__k141_1187_10 or SGB_006__k141_39659_10 or SGB_006__k141_39659_9 or SGB_006__k141_45674_4 or SGB_006__k141_49845_2 or SGB_006__k141_54626_13 or SGB_006__k141_8502_6

11. Succinate:CoA ligase (ADP-forming), EC 6.2.1.5
   ATP + CoA + Succinate ⇌ Phosphate + ADP + Succinyl-CoA  (cytosol)
   Genes: (SGB_006__k141_31163_6 or SGB_006__k141_8502_11) and SGB_006__k141_8502_10

12. fumarate reductase complex (i.e. FRD, involved in anaerobic respiration, repressed in aerobic respiration), EC 1.3.5.1
   Succinate + Ubiquinone-8 → Fumarate + Ubiquinol-8  (cytosol)
   Genes: SGB_006__k141_1187_10 or SGB_006__k141_39659_10 or SGB_006__k141_39659_9 or SGB_006__k141_45674_4 or SGB_006__k141_49845_2 or SGB_006__k141_54626_13 or SGB_006__k141_8502_6

13. fumarate reductase, EC 1.3.5.1
   Fumarate + 2-Demethylmenaquinol 8 → Succinate + 2-Demethylmenaquinone 8  (cytosol)
   Genes: SGB_006__k141_1187_10 or SGB_006__k141_39659_10 or SGB_006__k141_39659_9 or SGB_006__k141_45674_4 or SGB_006__k141_49845_2 or SGB_006__k141_54626_13 or SGB_006__k141_8502_6

14. Succinic dehydrogenase, EC 1.3.5.1
   Succinate + Ubiquinone-6 → Fumarate + Ubiquinol-6  (cytosol)
   Genes: SGB_006__k141_1187_10 or SGB_006__k141_39659_10 or SGB_006__k141_39659_9 or SGB_006__k141_45674_4 or SGB_006__k141_49845_2 or SGB_006__k141_54626_13 or SGB_006__k141_8502_6

15. fumarate reductase, EC 1.3.5.1
   Fumarate + Menaquinol6 → Succinate + Menaquinone6  (cytosol)
   Genes: SGB_006__k141_1187_10 or SGB_006__k141_39659_10 or SGB_006__k141_39659_9 or SGB_006__k141_45674_4 or SGB_006__k141_49845_2 or SGB_006__k141_54626_13 or SGB_006__k141_8502_6

16. succinate dehydrogenase (menaquinol 7:0 proton), EC 1.3.5.1
   Fumarate [cytosol] + mql7 [extracellular space] ⇌ Succinate [cytosol] + Menaquinone 7 [extracellular space]
   Genes: SGB_006__k141_1187_10 or SGB_006__k141_39659_10 or SGB_006__k141_39659_9 or SGB_006__k141_45674_4 or SGB_006__k141_49845_2 or SGB_006__k141_54626_13 or SGB_006__k141_8502_6

17. succinate dehydrogenase (methylmenaquinol 7: 0proton), EC 1.3.5.1
   Fumarate [cytosol] + methymenaquinol 7 [extracellular space] → Succinate [cytosol] + methylmenaquinone 7 [extracellular space]
   Genes: SGB_006__k141_1187_10 or SGB_006__k141_39659_10 or SGB_006__k141_39659_9 or SGB_006__k141_45674_4 or SGB_006__k141_49845_2 or SGB_006__k141_54626_13 or SGB_006__k141_8502_6

18. Itaconate:CoA ligase (ADP-forming), EC 6.2.1.5
   H+ + ATP + CoA + Itaconate ⇌ Phosphate + ADP + Itaconyl-CoA  (cytosol)
   Genes: (SGB_006__k141_31163_6 or SGB_006__k141_8502_11) and SGB_006__k141_8502_10

19. 3-(3,5-Diiodo-4-hydroxyphenyl)lactate:NAD+ oxidoreductase, EC 1.1.1.37
   NAD + 3-(3,5-Diiodo-4-hydroxyphenyl)lactate ⇌ H+ + NADH + 3,5-Diiodo-4-hydroxyphenylpyruvate  (cytosol)
   Genes: SGB_006__k141_56381_1

20. 2-Oxoglutarate dehydrogenase complex, EC 1.2.4.2
   NAD + CoA + 2-Oxoglutarate → CO2 + NADH + Succinyl-CoA  (cytosol)
   Genes: SGB_006__k141_8502_8 or SGB_006__k141_8502_9